Model Exported from COBRA Toolbox (emilpaulitz/PCM): Pentose phosphate pathway
Organism: an organism or community that the file does not name
8 reactions and 4 genes.

1. 6-Phosphogluconolactonase, EC 3.1.1.31
   H2O, water + Glucono-delta-lactone-6-phosphate -> H+, proton + 6-Phospho-D-gluconate  (chloroplast)
   Genes: ATYo_0_5G31130

2. ATP:D-fructose-6-phosphate 1-phosphotransferase, EC 2.7.1.11
   Adenosine 5-triphosphate + H+, proton + D-Fructose 6-phosphate -> Adenosine 5-diphosphate + Fructose 1,6-bisphosphate  (chloroplast)
   Genes: ATYo_0_2G21980 or ATYo_0_5G60240

3. D-Ribose 1,5-phosphomutase, EC 5.4.2.2
   alpha-D-Ribose 1-phosphate <-> 2 H+, proton + D-Ribose 5-phosphate  (chloroplast)
   Genes: At5g51820

4. D-glyceraldehyde 3-phosphate:NADP+ oxidoreductase, EC 1.2.1.9, 1.2.1.90
   H2O, water + NADP+ + Glyceraldehyde 3-phosphate -> NADPH + 2 H+, proton + 3-Phosphoglycerate  (chloroplast)
   Note: Imported from aragem model, gpr from Uniprot

5. beta-D-glucose:NAD+ 1-oxoreductase, EC 1.1.1.47
   NAD+ + beta-D-Glucose -> NADH + H+, proton + D-Glucono-1,5-lactone  (chloroplast)
   Note: Evidence and GPR from Uniprot or BRENDA

6. D-glucono-1,5-lactone lactonohydrolase, EC 3.1.1.17
   H2O, water + D-Glucono-1,5-lactone -> D-Gluconic acid  (chloroplast)
   Note: Evidence and GPR from Uniprot or BRENDA

7. ATP:D-gluconate 6-phosphotransferase, EC 2.7.1.12
   Adenosine 5-triphosphate + D-Gluconic acid -> Adenosine 5-diphosphate + 2 H+, proton + 6-Phospho-D-gluconate  (chloroplast)
   Note: Evidence and GPR from Uniprot or BRENDA

8. beta-D-glucose:NADP+ 1-oxoreductase, EC 1.1.1.47
   NADP+ + beta-D-Glucose -> NADPH + H+, proton + D-Glucono-1,5-lactone  (chloroplast)
   Note: Evidence and GPR from Uniprot or BRENDA

Genes: ATYo_0_2G21980, ATYo_0_5G60240, ATYo_0_5G31130, At5g51820